new_model_v2 (LewisLabUCSD/celegans_reconciliation): O-glycan synthesis
Organism: an organism or community that the file does not name
5 reactions and 8 genes.

- UDP-N-acetyl-D-galactosamine + polypeptide -> tn_antigen + H+ + UDP in the cytosol. polypeptide N-acetylgalactosaminyltransferase (EC 2.4.1.41), encoded by (Y75B8A.9) or (Y45F10D.3) or (ZK688.8) or (Y46H3A.6) or (Y39E4B.12) or (Y116F11B.12). proteins: Y75B8A.9, MONOMER909-1826, ZK688.8, Y46H3A.6, Y39E4B.12, Y116F11B.12
- tn_antigen + UDP-N-acetyl-D-glucosamine -> Core 6 + UDP in the cytosol. RXN909_316_c (EC 2.4.1.102), encoded by T15D6.2. proteins: T15D6.2
- tn_antigen + UDPgalactose -> T antigen + UDP in the cytosol. RXN909_314_c (EC 2.4.1.122), encoded by C38H2.2. proteins: C38H2.2
- T antigen + UDP-N-acetyl-D-glucosamine -> Core 2 + UDP in the cytosol. RXN909_315_c (EC 2.4.1.102), encoded by T15D6.2. proteins: T15D6.2
- UDP-N-acetyl-D-galactosamine + polypeptide -> tn_antigen + H+ + UDP in the mitochondrion. polypeptide N-acetylgalactosaminyltransferase (EC 2.4.1.41), encoded by Y46H3A.6. proteins: Y46H3A.6

Genes: T15D6.2, Y75B8A.9, Y45F10D.3, ZK688.8, Y46H3A.6, Y39E4B.12, Y116F11B.12, C38H2.2